universe_bacteria (cdanielmachado/carveme): Alanine and Aspartate Metabolism
Organism: an organism or community that the file does not name
12 reactions.
The model file names no subsystems; reactions are grouped by the subsystem or pathway that their identifiers have in BiGG, VMH, KEGG or MetaCyc, so a group may be only a fragment of its pathway.

1. Alanine racemase, EC 5.1.1.1
   L-Alanine ⇌ D-Alanine  (cytosol)

2. D-Amino acid dehydrogenase, EC 1.4.99.1
   D-Alanine + FAD + H2O → FADH2 + Ammonium + Pyruvate  (cytosol)

3. L-alanine transaminase, EC 2.6.1.2
   2-Oxoglutarate + L-Alanine ⇌ L-Glutamate + Pyruvate  (cytosol)

4. Aspartate transaminase, EC 2.6.1.1
   2-Oxoglutarate + L-Aspartate ⇌ L-Glutamate + Oxaloacetate  (cytosol)

5. E L-alanine-alpha-keto acid aminotransferase, EC 2.6.1.12
   L-Alanine + Oxaloacetate ⇌ L-Aspartate + Pyruvate  (cytosol)

6. Asparagine synthase (glutamine-hydrolysing), EC 6.3.5.4
   L-Aspartate + ATP + L-Glutamine + H2O → AMP + L-Asparagine + L-Glutamate + H+ + Diphosphate  (cytosol)

7. L-asparaginase, EC 3.5.1.1, 3.5.1.38, 3.5.5.4
   L-Asparagine + H2O → L-Aspartate + Ammonium  (cytosol)

8. Asparagine synthetase, EC 6.3.1.1, 6.3.5.4
   L-Aspartate + ATP + Ammonium → AMP + L-Asparagine + H+ + Diphosphate  (cytosol)

9. L-aspartate oxidase, EC 1.4.3.16, 1.4.3.2
   L-Aspartate + H2O + O2 → Hydrogen peroxide + Ammonium + Oxaloacetate  (cytosol)

10. Aspartate racemase, EC 5.1.1.13
   D-Aspartate ⇌ L-Aspartate  (cytosol)

11. L-aspartase, EC 4.3.1.1
   L-Aspartate → Fumarate + Ammonium  (cytosol)

12. L-asparaginase, EC 3.5.1.1, 3.5.1.38, 3.5.5.4
   L-Asparagine + H2O → L-Aspartate + Ammonium  (periplasm)